One subsystem of created_PA14_for_model_polisher (Linelili/Creation_Pipeline), a genome-scale metabolic model of Pseudomonas aeruginosa UCBPP-PA14: 10 reactions and 9 genes.

1. mannitol 2-dehydrogenase, EC 1.1.1.11, 1.1.1.67
   NAD + D-Mannitol ⇌ NADH + H+ + D-Fructose  (cytosol)
   Genes: PA14_34360
   KEGG R00868

2. mannitol-1-phosphate 5-dehydrogenase, EC 1.1.1.17
   NAD + D-mannitol-1-phosphate ⇌ NADH + H+ + D-fructose-6-phosphate  (cytosol)
   Genes: PA14_34360
   KEGG R00758

3. mannose-6-phosphate isomerase, EC 5.3.1.8
   D-mannose-6-phosphate ⇌ D-fructose-6-phosphate  (cytosol)
   Genes: PA14_71970 or PA14_18380
   KEGG R00772

4. GDP-4-dehydro-6-deoxy-D-mannose reductase, EC 1.1.1.135, 1.1.1.187, 1.1.1.271, 1.1.1.281, 2.6.1.102, 4.2.1.47
   NADP + GDP-D-rhamnose ⇌ NADPH + H+ + GDP-4-dehydro-D-rhamnose  (cytosol)
   Genes: PA14_72000
   KEGG R03399

5. L-fuculose 1-phosphate aldolase, EC 4.1.2.17
   L-Fuculose1-phosphate ⇌ Glycerone-phosphate + L-Lactaldehyde  (cytosol)
   Genes: PA14_42740
   KEGG R02262

6. fructose-1-phosphate kinase, EC 2.7.1.56
   ATP + D-fructose-1-phosphate ⇌ ADP + D-fructose-1,6-bisphosphate  (cytosol)
   Genes: PA14_18260
   KEGG R02071

7. phosphomannomutase, EC 5.4.2.8
   D-mannose-6-phosphate ⇌ D-Mannose1-phosphate  (cytosol)
   Genes: PA14_70270
   KEGG R01818

8. mannose-1-phosphate guanylyltransferase (GDP) reversible, EC 2.7.7.22
   GDP + D-Mannose1-phosphate ⇌ Phosphate + H+ + GDP-mannose  (cytosol)
   Genes: PA14_71970 or PA14_18380
   KEGG R00883
   Note: *JAB 12/04/14 - removed unique PAO1 gene for PA14 model

9. GDP-mannose 6-dehydrogenase, EC 1.1.1.132
   H2O + 2 NAD + GDP-mannose ⇌ 2 NADH + 3 H+ + GDP-D-mannuronate  (cytosol)
   Genes: PA14_18580
   KEGG R00880

10. GDPmannose 4,6-dehydratase, EC 4.2.1.47
   GDP-mannose → H2O + GDP-4-dehydro-D-rhamnose  (cytosol)
   Genes: PA14_71990
   KEGG R00888

Subsystem: Fructose and mannose metabolism